# Metabolic pathways - Sphingomonas sp. M1-B02 (part 1 of 4)
KEGG pathway spmb01100
Organism: Sphingomonas sp. M1-B02 (Prokaryotes > Bacteria > Alphaproteobacteria > Sphingomonas)
Projected from a reference pathway through KEGG orthologs, so not all of it need apply to this organism.
Only part of this genome's gene assignments is listed here.
Class: Pathway map

Fatty acid biosynthesis, elongation (module M00083, complete in this genome):
1. Acetyl-[acyl-carrier protein] + Malonyl-[acyl-carrier protein] <=> Acetoacetyl-[acp]. Acetyl-[acyl-carrier protein] + Malonyl-[acyl-carrier protein] <=> Acetoacetyl-[acp] + CO2 + Acyl-carrier protein (R04355, EC 2.3.1.179). Catalysed by 3-oxoacyl-[acyl-carrier-protein] synthase II: fabF (OKW87_05285).
2. Acetoacetyl-[acp] <=> (3R)-3-Hydroxybutanoyl-[acyl-carrier protein]. (3R)-3-Hydroxybutanoyl-[acyl-carrier protein] + NADP+ <=> Acetoacetyl-[acp] + NADPH + H+ (R04533, EC 1.1.1.100). Catalysed by 3-oxoacyl-[acyl-carrier protein] reductase: OKW87_05540.
3. (3R)-3-Hydroxybutanoyl-[acyl-carrier protein] <=> But-2-enoyl-[acyl-carrier protein]. (3R)-3-Hydroxybutanoyl-[acyl-carrier protein] <=> But-2-enoyl-[acyl-carrier protein] + H2O (R04428, EC 4.2.1.59). Catalysed by 3-hydroxyacyl-[acyl-carrier-protein] dehydratase: fabZ (OKW87_03670).
4. But-2-enoyl-[acyl-carrier protein] <=> Butyryl-[acp]. Butyryl-[acp] + NAD+ <=> But-2-enoyl-[acyl-carrier protein] + NADH + H+ (R04429, EC 1.3.1.9). Catalysed by enoyl-[acyl-carrier protein] reductase I: fabI (OKW87_12805). Alternatively: Butyryl-[acp] + NADP+ <=> But-2-enoyl-[acyl-carrier protein] + NADPH + H+ (R04430, EC 1.3.1.10). Catalysed by enoyl-[acyl-carrier protein] reductase I: fabI.
5. Butyryl-[acp] + Malonyl-[acyl-carrier protein] <=> 3-Oxohexanoyl-[acp]. Butyryl-[acp] + Malonyl-[acyl-carrier protein] <=> 3-Oxohexanoyl-[acp] + CO2 + Acyl-carrier protein (R04952, EC 2.3.1.179). Catalysed by 3-oxoacyl-[acyl-carrier-protein] synthase II: fabF.
6. 3-Oxohexanoyl-[acp] <=> (3R)-3-Hydroxyhexanoyl-[acyl-carrier protein]. (3R)-3-Hydroxyhexanoyl-[acyl-carrier protein] + NADP+ <=> 3-Oxohexanoyl-[acp] + NADPH + H+ (R04953, EC 1.1.1.100). Catalysed by 3-oxoacyl-[acyl-carrier protein] reductase: OKW87_05540.
7. (3R)-3-Hydroxyhexanoyl-[acyl-carrier protein] <=> trans-Hex-2-enoyl-[acp]. (3R)-3-Hydroxyhexanoyl-[acyl-carrier protein] <=> trans-Hex-2-enoyl-[acp] + H2O (R04954, EC 4.2.1.59). Catalysed by 3-hydroxyacyl-[acyl-carrier-protein] dehydratase: fabZ.
8. trans-Hex-2-enoyl-[acp] <=> Hexanoyl-[acp]. Hexanoyl-[acp] + NAD+ <=> trans-Hex-2-enoyl-[acp] + NADH + H+ (R04955, EC 1.3.1.9). Catalysed by enoyl-[acyl-carrier protein] reductase I: fabI. Alternatively: Hexanoyl-[acp] + NADP+ <=> trans-Hex-2-enoyl-[acp] + NADPH + H+ (R04956, EC 1.3.1.10). Catalysed by enoyl-[acyl-carrier protein] reductase I: fabI.
9. Hexanoyl-[acp] + Malonyl-[acyl-carrier protein] <=> 3-Oxooctanoyl-[acp]. Hexanoyl-[acp] + Malonyl-[acyl-carrier protein] <=> 3-Oxooctanoyl-[acp] + CO2 + Acyl-carrier protein (R04957, EC 2.3.1.179). Catalysed by 3-oxoacyl-[acyl-carrier-protein] synthase II: fabF.
10. 3-Oxooctanoyl-[acp] <=> (3R)-3-Hydroxyoctanoyl-[acyl-carrier protein]. (3R)-3-Hydroxyoctanoyl-[acyl-carrier protein] + NADP+ <=> 3-Oxooctanoyl-[acp] + NADPH + H+ (R04536, EC 1.1.1.100). Catalysed by 3-oxoacyl-[acyl-carrier protein] reductase: OKW87_05540.
11. (3R)-3-Hydroxyoctanoyl-[acyl-carrier protein] <=> trans-Oct-2-enoyl-[acp]. (3R)-3-Hydroxyoctanoyl-[acyl-carrier protein] <=> trans-Oct-2-enoyl-[acp] + H2O (R04537, EC 4.2.1.59). Catalysed by 3-hydroxyacyl-[acyl-carrier-protein] dehydratase: fabZ.
12. trans-Oct-2-enoyl-[acp] <=> Octanoyl-[acp]. Octanoyl-[acp] + NAD+ <=> trans-Oct-2-enoyl-[acp] + NADH + H+ (R04958, EC 1.3.1.9). Catalysed by enoyl-[acyl-carrier protein] reductase I: fabI. Alternatively: Octanoyl-[acp] + NADP+ <=> trans-Oct-2-enoyl-[acp] + NADPH + H+ (R04959, EC 1.3.1.10). Catalysed by enoyl-[acyl-carrier protein] reductase I: fabI.
13. Octanoyl-[acp] + Malonyl-[acyl-carrier protein] <=> 3-Oxodecanoyl-[acp]. Octanoyl-[acp] + Malonyl-[acyl-carrier protein] <=> 3-Oxodecanoyl-[acp] + CO2 + Acyl-carrier protein (R04960, EC 2.3.1.179). Catalysed by 3-oxoacyl-[acyl-carrier-protein] synthase II: fabF.
14. 3-Oxodecanoyl-[acp] <=> (3R)-3-Hydroxydecanoyl-[acyl-carrier protein]. (3R)-3-Hydroxydecanoyl-[acyl-carrier protein] + NADP+ <=> 3-Oxodecanoyl-[acp] + NADPH (R04534, EC 1.1.1.100). Catalysed by 3-oxoacyl-[acyl-carrier protein] reductase: OKW87_05540.
15. (3R)-3-Hydroxydecanoyl-[acyl-carrier protein] <=> trans-Dec-2-enoyl-[acp]. (3R)-3-Hydroxydecanoyl-[acyl-carrier protein] <=> trans-Dec-2-enoyl-[acp] + H2O (R04535, EC 4.2.1.59). Catalysed by 3-hydroxyacyl-[acyl-carrier-protein] dehydratase: fabZ.
16. trans-Dec-2-enoyl-[acp] <=> Decanoyl-[acp]. Decanoyl-[acp] + NAD+ <=> trans-Dec-2-enoyl-[acp] + NADH + H+ (R04961, EC 1.3.1.9). Catalysed by enoyl-[acyl-carrier protein] reductase I: fabI. Alternatively: Decanoyl-[acp] + NADP+ <=> trans-Dec-2-enoyl-[acp] + NADPH + H+ (R04962, EC 1.3.1.10). Catalysed by enoyl-[acyl-carrier protein] reductase I: fabI.
17. Decanoyl-[acp] + Malonyl-[acyl-carrier protein] <=> 3-Oxododecanoyl-[acp]. Decanoyl-[acp] + Malonyl-[acyl-carrier protein] <=> 3-Oxododecanoyl-[acp] + CO2 + Acyl-carrier protein (R04963, EC 2.3.1.179). Catalysed by 3-oxoacyl-[acyl-carrier-protein] synthase II: fabF.
18. 3-Oxododecanoyl-[acp] <=> (3R)-3-Hydroxydodecanoyl-[acyl-carrier protein]. (3R)-3-Hydroxydodecanoyl-[acyl-carrier protein] + NADP+ <=> 3-Oxododecanoyl-[acp] + NADPH + H+ (R04964, EC 1.1.1.100). Catalysed by 3-oxoacyl-[acyl-carrier protein] reductase: OKW87_05540.
19. (3R)-3-Hydroxydodecanoyl-[acyl-carrier protein] <=> trans-Dodec-2-enoyl-[acp]. (3R)-3-Hydroxydodecanoyl-[acyl-carrier protein] <=> trans-Dodec-2-enoyl-[acp] + H2O (R04965, EC 4.2.1.59). Catalysed by 3-hydroxyacyl-[acyl-carrier-protein] dehydratase: fabZ.
20. trans-Dodec-2-enoyl-[acp] <=> Dodecanoyl-[acyl-carrier protein]. Dodecanoyl-[acyl-carrier protein] + NAD+ <=> trans-Dodec-2-enoyl-[acp] + NADH + H+ (R04724, EC 1.3.1.9). Catalysed by enoyl-[acyl-carrier protein] reductase I: fabI. Alternatively: Dodecanoyl-[acyl-carrier protein] + NADP+ <=> trans-Dodec-2-enoyl-[acp] + NADPH + H+ (R04725, EC 1.3.1.10). Catalysed by enoyl-[acyl-carrier protein] reductase I: fabI.
21. Dodecanoyl-[acyl-carrier protein] + Malonyl-[acyl-carrier protein] <=> 3-Oxotetradecanoyl-[acp]. Dodecanoyl-[acyl-carrier protein] + Malonyl-[acyl-carrier protein] <=> 3-Oxotetradecanoyl-[acp] + CO2 + Acyl-carrier protein (R04726, EC 2.3.1.179). Catalysed by 3-oxoacyl-[acyl-carrier-protein] synthase II: fabF.
22. 3-Oxotetradecanoyl-[acp] <=> (3R)-3-Hydroxytetradecanoyl-[acyl-carrier protein]. (3R)-3-Hydroxytetradecanoyl-[acyl-carrier protein] + NADP+ <=> 3-Oxotetradecanoyl-[acp] + NADPH + H+ (R04566, EC 1.1.1.100). Catalysed by 3-oxoacyl-[acyl-carrier protein] reductase: OKW87_05540.
23. (3R)-3-Hydroxytetradecanoyl-[acyl-carrier protein] <=> trans-Tetradec-2-enoyl-[acp]. (3R)-3-Hydroxytetradecanoyl-[acyl-carrier protein] <=> trans-Tetradec-2-enoyl-[acp] + H2O (R04568, EC 4.2.1.59). Catalysed by 3-hydroxyacyl-[acyl-carrier-protein] dehydratase: fabZ.
24. trans-Tetradec-2-enoyl-[acp] <=> Tetradecanoyl-[acp]. Tetradecanoyl-[acp] + NAD+ <=> trans-Tetradec-2-enoyl-[acp] + NADH + H+ (R04966, EC 1.3.1.9). Catalysed by enoyl-[acyl-carrier protein] reductase I: fabI. Alternatively: Tetradecanoyl-[acp] + NADP+ <=> trans-Tetradec-2-enoyl-[acp] + NADPH + H+ (R04967, EC 1.3.1.10). Catalysed by enoyl-[acyl-carrier protein] reductase I: fabI.
25. Tetradecanoyl-[acp] + Malonyl-[acyl-carrier protein] <=> 3-Oxohexadecanoyl-[acp]. Tetradecanoyl-[acp] + Malonyl-[acyl-carrier protein] <=> 3-Oxohexadecanoyl-[acp] + CO2 + Acyl-carrier protein (R04968, EC 2.3.1.179). Catalysed by 3-oxoacyl-[acyl-carrier-protein] synthase II: fabF.
26. 3-Oxohexadecanoyl-[acp] <=> (3R)-3-Hydroxypalmitoyl-[acyl-carrier protein]. (3R)-3-Hydroxypalmitoyl-[acyl-carrier protein] + NADP+ <=> 3-Oxohexadecanoyl-[acp] + NADPH + H+ (R04543, EC 1.1.1.100). Catalysed by 3-oxoacyl-[acyl-carrier protein] reductase: OKW87_05540.
27. (3R)-3-Hydroxypalmitoyl-[acyl-carrier protein] <=> trans-Hexadec-2-enoyl-[acp]. (3R)-3-Hydroxypalmitoyl-[acyl-carrier protein] <=> trans-Hexadec-2-enoyl-[acp] + H2O (R04544, EC 4.2.1.59). Catalysed by 3-hydroxyacyl-[acyl-carrier-protein] dehydratase: fabZ.
28. trans-Hexadec-2-enoyl-[acp] <=> Hexadecanoyl-[acp]. Hexadecanoyl-[acp] + NAD+ <=> trans-Hexadec-2-enoyl-[acp] + NADH + H+ (R04969, EC 1.3.1.9). Catalysed by enoyl-[acyl-carrier protein] reductase I: fabI. Alternatively: Hexadecanoyl-[acp] + NADP+ <=> trans-Hexadec-2-enoyl-[acp] + NADPH + H+ (R04970, EC 1.3.1.10). Catalysed by enoyl-[acyl-carrier protein] reductase I: fabI.

De novo purine biosynthesis, PRPP + glutamine => IMP (module M00048, complete in this genome):
1. 5-Phospho-alpha-D-ribose 1-diphosphate + L-Glutamine <=> 5-Phosphoribosylamine. 5-Phosphoribosylamine + Diphosphate + L-Glutamate <=> L-Glutamine + 5-Phospho-alpha-D-ribose 1-diphosphate + H2O (R01072, EC 2.4.2.14). Catalysed by amidophosphoribosyltransferase: purF (OKW87_03320).
2. 5-Phosphoribosylamine <=> 5'-Phosphoribosylglycinamide. ATP + 5-Phosphoribosylamine + Glycine <=> ADP + Orthophosphate + 5'-Phosphoribosylglycinamide (R04144, EC 6.3.4.13). Catalysed by phosphoribosylamine---glycine ligase: purD (OKW87_14675).
3. 5'-Phosphoribosylglycinamide <=> 5'-Phosphoribosyl-N-formylglycinamide. 10-Formyltetrahydrofolate + 5'-Phosphoribosylglycinamide <=> Tetrahydrofolate + 5'-Phosphoribosyl-N-formylglycinamide (R04325, EC 2.1.2.2). Catalysed by phosphoribosylglycinamide formyltransferase 1: purN (OKW87_03490).
4. 5'-Phosphoribosyl-N-formylglycinamide <=> 2-(Formamido)-N1-(5'-phosphoribosyl)acetamidine. ATP + 5'-Phosphoribosyl-N-formylglycinamide + L-Glutamine + H2O <=> ADP + Orthophosphate + 2-(Formamido)-N1-(5'-phosphoribosyl)acetamidine + L-Glutamate (R04463, EC 6.3.5.3). Catalysed by phosphoribosylformylglycinamidine synthase subunit PurS: purS (OKW87_02420); phosphoribosylformylglycinamidine synthase subunit PurQ / glutaminase: purQ (OKW87_02415); phosphoribosylformylglycinamidine synthase subunit PurL: purL (OKW87_16790).
5. 2-(Formamido)-N1-(5'-phosphoribosyl)acetamidine <=> Aminoimidazole ribotide. ATP + 2-(Formamido)-N1-(5'-phosphoribosyl)acetamidine <=> ADP + Orthophosphate + Aminoimidazole ribotide (R04208, EC 6.3.3.1). Catalysed by phosphoribosylformylglycinamidine cyclo-ligase: purM (OKW87_03495).
6. Aminoimidazole ribotide <=> 5-Carboxyamino-1-(5-phospho-D-ribosyl)imidazole. Reaction R07404.
7. 5-Carboxyamino-1-(5-phospho-D-ribosyl)imidazole <=> 1-(5-Phospho-D-ribosyl)-5-amino-4-imidazolecarboxylate (R07405, EC 5.4.99.18). Catalysed by 5-(carboxyamino)imidazole ribonucleotide mutase: purE (OKW87_14740).
8. 1-(5-Phospho-D-ribosyl)-5-amino-4-imidazolecarboxylate <=> 1-(5'-Phosphoribosyl)-5-amino-4-(N-succinocarboxamide)-imidazole. ATP + 1-(5-Phospho-D-ribosyl)-5-amino-4-imidazolecarboxylate + L-Aspartate <=> ADP + Orthophosphate + 1-(5'-Phosphoribosyl)-5-amino-4-(N-succinocarboxamide)-imidazole (R04591, EC 6.3.2.6). Catalysed by phosphoribosylaminoimidazole-succinocarboxamide synthase: OKW87_02435.
9. 1-(5'-Phosphoribosyl)-5-amino-4-(N-succinocarboxamide)-imidazole <=> 1-(5'-Phosphoribosyl)-5-amino-4-imidazolecarboxamide. 1-(5'-Phosphoribosyl)-5-amino-4-(N-succinocarboxamide)-imidazole <=> Fumarate + 1-(5'-Phosphoribosyl)-5-amino-4-imidazolecarboxamide (R04559, EC 4.3.2.2). Catalysed by adenylosuccinate lyase: purB (OKW87_15965).
10. 1-(5'-Phosphoribosyl)-5-amino-4-imidazolecarboxamide <=> 1-(5'-Phosphoribosyl)-5-formamido-4-imidazolecarboxamide. 10-Formyltetrahydrofolate + 1-(5'-Phosphoribosyl)-5-amino-4-imidazolecarboxamide <=> Tetrahydrofolate + 1-(5'-Phosphoribosyl)-5-formamido-4-imidazolecarboxamide (R04560, EC 2.1.2.3). Catalysed by phosphoribosylaminoimidazolecarboxamide formyltransferase / IMP cyclohydrolase: purH (OKW87_13660).
11. 1-(5'-Phosphoribosyl)-5-formamido-4-imidazolecarboxamide <=> IMP. IMP + H2O <=> 1-(5'-Phosphoribosyl)-5-formamido-4-imidazolecarboxamide (R01127, EC 3.5.4.10). Catalysed by phosphoribosylaminoimidazolecarboxamide formyltransferase / IMP cyclohydrolase: purH.

Valine/isoleucine biosynthesis, pyruvate => valine / 2-oxobutanoate => isoleucine (module M00019, complete in this genome):
1. Pyruvate <=> (S)-2-Acetolactate. (S)-2-Acetolactate + CO2 <=> 2 Pyruvate (R00226, EC 2.2.1.6). Catalysed by acetolactate synthase I/III small subunit: ilvN (OKW87_00775).
2. (S)-2-Acetolactate <=> 3-Hydroxy-3-methyl-2-oxobutanoic acid (R05071, EC 1.1.1.86). Catalysed by ketol-acid reductoisomerase: ilvC (OKW87_00770).
3. 3-Hydroxy-3-methyl-2-oxobutanoic acid => (R)-2,3-Dihydroxy-3-methylbutanoate. (R)-2,3-Dihydroxy-3-methylbutanoate + NADP+ <=> 3-Hydroxy-3-methyl-2-oxobutanoic acid + NADPH + H+ (R04440, EC 1.1.1.86). Catalysed by ketol-acid reductoisomerase: ilvC.
Alternative to steps 2-3: (S)-2-Acetolactate => (R)-2,3-Dihydroxy-3-methylbutanoate. (R)-2,3-Dihydroxy-3-methylbutanoate + NADP+ <=> (S)-2-Acetolactate + NADPH + H+ (R04439, EC 1.1.1.86). Catalysed by ketol-acid reductoisomerase: ilvC.
4. (R)-2,3-Dihydroxy-3-methylbutanoate <=> 3-Methyl-2-oxobutanoic acid. (R)-2,3-Dihydroxy-3-methylbutanoate <=> 3-Methyl-2-oxobutanoic acid + H2O (R04441, EC 4.2.1.9). Catalysed by dihydroxy-acid dehydratase: ilvD (OKW87_05060).
5. 3-Methyl-2-oxobutanoic acid <=> L-Valine. Reaction R01214.
6. New starting compound: 2-Oxobutanoate <=> (S)-2-Aceto-2-hydroxybutanoate. Pyruvate + 2-Oxobutanoate <=> (S)-2-Aceto-2-hydroxybutanoate + CO2 (R08648, EC 2.2.1.6). Catalysed by acetolactate synthase I/III small subunit: ilvN.
7. (S)-2-Aceto-2-hydroxybutanoate <=> (R)-3-Hydroxy-3-methyl-2-oxopentanoate (R05069, EC 1.1.1.86). Catalysed by ketol-acid reductoisomerase: ilvC.
8. (R)-3-Hydroxy-3-methyl-2-oxopentanoate => (R)-2,3-Dihydroxy-3-methylpentanoate. (R)-2,3-Dihydroxy-3-methylpentanoate + NADP+ <=> (R)-3-Hydroxy-3-methyl-2-oxopentanoate + NADPH + H+ (R05068, EC 1.1.1.86). Catalysed by ketol-acid reductoisomerase: ilvC.
9. (R)-2,3-Dihydroxy-3-methylpentanoate <=> (S)-3-Methyl-2-oxopentanoic acid. (R)-2,3-Dihydroxy-3-methylpentanoate <=> (S)-3-Methyl-2-oxopentanoic acid + H2O (R05070, EC 4.2.1.9). Catalysed by dihydroxy-acid dehydratase: ilvD.
10. (S)-3-Methyl-2-oxopentanoic acid <=> L-Isoleucine. Reaction R02199.

Glycolysis (Embden-Meyerhof pathway), glucose => pyruvate (module M00001, complete in this genome):
1. alpha-D-Glucose <=> alpha-D-Glucose 6-phosphate. Reaction R01786 or R02189 or R09085.
2. alpha-D-Glucose 6-phosphate <=> D-Fructose 6-phosphate (R13199, EC 5.3.1.9). Catalysed by glucose-6-phosphate isomerase: pgi (OKW87_10670).
3. D-Fructose 6-phosphate <=> D-Fructose 1,6-bisphosphate. Reaction R00756 or R05805.
4. D-Fructose 1,6-bisphosphate <=> Glycerone phosphate + D-Glyceraldehyde 3-phosphate. Reaction R01068.
5. Glycerone phosphate <=> D-Glyceraldehyde 3-phosphate. D-Glyceraldehyde 3-phosphate <=> Glycerone phosphate (R01015, EC 5.3.1.1). Catalysed by triosephosphate isomerase (TIM): tpiA (OKW87_04520).
6. D-Glyceraldehyde 3-phosphate <=> 3-Phospho-D-glyceroyl phosphate. D-Glyceraldehyde 3-phosphate + Orthophosphate + NAD+ <=> 3-Phospho-D-glyceroyl phosphate + NADH + H+ (R01061, EC 1.2.1.12). Catalysed by glyceraldehyde 3-phosphate dehydrogenase (phosphorylating): gap (OKW87_02765).
7. 3-Phospho-D-glyceroyl phosphate <=> 3-Phospho-D-glycerate. ATP + 3-Phospho-D-glycerate <=> ADP + 3-Phospho-D-glyceroyl phosphate (R01512, EC 2.7.2.3). Catalysed by phosphoglycerate kinase: OKW87_02770.
8. 3-Phospho-D-glycerate <=> 2-Phospho-D-glycerate. 2-Phospho-D-glycerate <=> 3-Phospho-D-glycerate (R01518, EC 5.4.2.11). Catalysed by 2,3-bisphosphoglycerate-dependent phosphoglycerate mutase: gpmA (OKW87_14745).
9. 2-Phospho-D-glycerate <=> Phosphoenolpyruvate. 2-Phospho-D-glycerate <=> Phosphoenolpyruvate + H2O (R00658, EC 4.2.1.11). Catalysed by enolase 1/2/3: eno (OKW87_03025).
10. Phosphoenolpyruvate <=> Pyruvate. ATP + Pyruvate <=> ADP + Phosphoenolpyruvate (R00200, EC 2.7.1.40). Catalysed by pyruvate kinase: pyk (OKW87_14785).

UDP-MurNAc biosynthesis, Fru-6P => UDP-MurNAc (module M00995, complete in this genome):
1. D-Fructose 6-phosphate <=> D-Glucosamine 6-phosphate. L-Glutamine + D-Fructose 6-phosphate <=> L-Glutamate + D-Glucosamine 6-phosphate (R00768, EC 2.6.1.16). Catalysed by glutamine---fructose-6-phosphate transaminase (isomerizing): glmS (OKW87_17200).
2. D-Glucosamine 6-phosphate <=> alpha-D-Glucosamine 1-phosphate. alpha-D-Glucosamine 1-phosphate <=> D-Glucosamine 6-phosphate (R02060, EC 5.4.2.10). Catalysed by phosphoglucosamine mutase: glmM (OKW87_10655).
3. alpha-D-Glucosamine 1-phosphate <=> N-Acetyl-alpha-D-glucosamine 1-phosphate. Acetyl-CoA + alpha-D-Glucosamine 1-phosphate <=> CoA + N-Acetyl-alpha-D-glucosamine 1-phosphate (R05332, EC 2.3.1.157). Catalysed by bifunctional UDP-N-acetylglucosamine pyrophosphorylase / glucosamine-1-phosphate N-acetyltransferase: glmU (OKW87_17185).
4. N-Acetyl-alpha-D-glucosamine 1-phosphate <=> UDP-N-acetyl-alpha-D-glucosamine. UTP + N-Acetyl-alpha-D-glucosamine 1-phosphate <=> Diphosphate + UDP-N-acetyl-alpha-D-glucosamine (R00416, EC 2.7.7.23). Catalysed by bifunctional UDP-N-acetylglucosamine pyrophosphorylase / glucosamine-1-phosphate N-acetyltransferase: glmU.
5. UDP-N-acetyl-alpha-D-glucosamine <=> UDP-N-acetyl-3-(1-carboxyvinyl)-D-glucosamine. Phosphoenolpyruvate + UDP-N-acetyl-alpha-D-glucosamine <=> UDP-N-acetyl-3-(1-carboxyvinyl)-D-glucosamine + Orthophosphate (R00660, EC 2.5.1.7). Catalysed by UDP-N-acetylglucosamine 1-carboxyvinyltransferase: murA (OKW87_14560).
6. UDP-N-acetyl-3-(1-carboxyvinyl)-D-glucosamine <=> UDP-N-acetylmuramate. UDP-N-acetylmuramate + NAD+ <=> UDP-N-acetyl-3-(1-carboxyvinyl)-D-glucosamine + NADH + H+ (R03191, EC 1.3.1.98). Catalysed by UDP-N-acetylmuramate dehydrogenase: murB (OKW87_06015). Alternatively: UDP-N-acetylmuramate + NADP+ <=> UDP-N-acetyl-3-(1-carboxyvinyl)-D-glucosamine + NADPH + H+ (R03192, EC 1.3.1.98). Catalysed by UDP-N-acetylmuramate dehydrogenase: murB.

Shikimate pathway, phosphoenolpyruvate + erythrose-4P => chorismate (module M00022, complete in this genome):
1. Phosphoenolpyruvate + D-Erythrose 4-phosphate <=> 2-Dehydro-3-deoxy-D-arabino-heptonate 7-phosphate. Phosphoenolpyruvate + D-Erythrose 4-phosphate + H2O <=> 2-Dehydro-3-deoxy-D-arabino-heptonate 7-phosphate + Orthophosphate (R01826, EC 2.5.1.54). Catalysed by 3-deoxy-7-phosphoheptulonate synthase: OKW87_03105.
2. 2-Dehydro-3-deoxy-D-arabino-heptonate 7-phosphate <=> 3-Dehydroquinate. 2-Dehydro-3-deoxy-D-arabino-heptonate 7-phosphate <=> 3-Dehydroquinate + Orthophosphate (R03083, EC 4.2.3.4). Catalysed by 3-dehydroquinate synthase: aroB (OKW87_00550).
3. 3-Dehydroquinate <=> 3-Dehydroshikimate. 3-Dehydroquinate <=> 3-Dehydroshikimate + H2O (R03084, EC 4.2.1.10). Catalysed by 3-dehydroquinate dehydratase II: aroQ (OKW87_16835).
4. 3-Dehydroshikimate <=> Shikimate. Shikimate + NADP+ <=> 3-Dehydroshikimate + NADPH + H+ (R02413, EC 1.1.1.25). Catalysed by shikimate dehydrogenase: aroE (OKW87_12000).
5. Shikimate <=> Shikimate 3-phosphate. Reaction R02412.
6. Shikimate 3-phosphate <=> 5-O-(1-Carboxyvinyl)-3-phosphoshikimate. Phosphoenolpyruvate + Shikimate 3-phosphate <=> Orthophosphate + 5-O-(1-Carboxyvinyl)-3-phosphoshikimate (R03460, EC 2.5.1.19). Catalysed by 3-phosphoshikimate 1-carboxyvinyltransferase: aroA (OKW87_17025).
7. 5-O-(1-Carboxyvinyl)-3-phosphoshikimate <=> Chorismate. 5-O-(1-Carboxyvinyl)-3-phosphoshikimate <=> Chorismate + Orthophosphate (R01714, EC 4.2.3.5). Catalysed by chorismate synthase: aroC (OKW87_12795).

Histidine biosynthesis, PRPP => histidine (module M00026, complete in this genome):
1. 5-Phospho-alpha-D-ribose 1-diphosphate <=> 1-(5-Phospho-D-ribosyl)-ATP. 1-(5-Phospho-D-ribosyl)-ATP + Diphosphate <=> ATP + 5-Phospho-alpha-D-ribose 1-diphosphate (R01071, EC 2.4.2.17). Catalysed by ATP phosphoribosyltransferase: hisG (OKW87_09385).
2. 1-(5-Phospho-D-ribosyl)-ATP <=> Phosphoribosyl-AMP. Reaction R04035.
3. Phosphoribosyl-AMP <=> 5-(5-Phospho-D-ribosylaminoformimino)-1-(5-phosphoribosyl)-imidazole-4-carboxamide. Phosphoribosyl-AMP + H2O <=> 5-(5-Phospho-D-ribosylaminoformimino)-1-(5-phosphoribosyl)-imidazole-4-carboxamide (R04037, EC 3.5.4.19). Catalysed by phosphoribosyl-AMP cyclohydrolase: hisI (OKW87_03325).
4. 5-(5-Phospho-D-ribosylaminoformimino)-1-(5-phosphoribosyl)-imidazole-4-carboxamide <=> N-(5'-Phospho-D-1'-ribulosylformimino)-5-amino-1-(5''-phospho-D-ribosyl)-4-imidazolecarboxamide. Reaction R04640.
5. N-(5'-Phospho-D-1'-ribulosylformimino)-5-amino-1-(5''-phospho-D-ribosyl)-4-imidazolecarboxamide <=> D-erythro-1-(Imidazol-4-yl)glycerol 3-phosphate. N-(5'-Phospho-D-1'-ribulosylformimino)-5-amino-1-(5''-phospho-D-ribosyl)-4-imidazolecarboxamide + L-Glutamine <=> D-erythro-1-(Imidazol-4-yl)glycerol 3-phosphate + 1-(5'-Phosphoribosyl)-5-amino-4-imidazolecarboxamide + L-Glutamate (R04558, EC 4.3.2.10). Catalysed by imidazole glycerol-phosphate synthase subunit HisF: hisF (OKW87_07365); imidazole glycerol-phosphate synthase subunit HisH: hisH (OKW87_07355).
6. D-erythro-1-(Imidazol-4-yl)glycerol 3-phosphate <=> 3-(Imidazol-4-yl)-2-oxopropyl phosphate. Reaction R03457.
7. 3-(Imidazol-4-yl)-2-oxopropyl phosphate <=> L-Histidinol phosphate. Reaction R03243.
8. L-Histidinol phosphate <=> L-Histidinol. L-Histidinol phosphate + H2O <=> L-Histidinol + Orthophosphate (R03013, EC 3.1.3.15). Catalysed by histidinol-phosphatase: hisN (OKW87_10890).
9. L-Histidinol <=> L-Histidinal. L-Histidinol + NAD+ <=> L-Histidinal + NADH + H+ (R03012, EC 1.1.1.23). Catalysed by histidinol dehydrogenase: hisD (OKW87_09390).
10. L-Histidinal <=> L-Histidine. L-Histidinal + H2O + NAD+ <=> L-Histidine + NADH + H+ (R01163, EC 1.1.1.23). Catalysed by histidinol dehydrogenase: hisD.

Guanine ribonucleotide biosynthesis, IMP => GDP,GTP (module M00050, complete in this genome):
1. IMP <=> Xanthosine 5'-phosphate. IMP + NAD+ + H2O <=> Xanthosine 5'-phosphate + NADH + H+ (R01130, EC 1.1.1.205). Catalysed by IMP dehydrogenase: guaB (OKW87_01500).
2. Xanthosine 5'-phosphate <=> GMP. ATP + Xanthosine 5'-phosphate + Ammonia <=> AMP + Diphosphate + GMP (R01230, EC 6.3.5.2). Catalysed by GMP synthase (glutamine-hydrolysing): guaA (OKW87_06685). Alternatively: ATP + Xanthosine 5'-phosphate + L-Glutamine + H2O <=> AMP + Diphosphate + GMP + L-Glutamate (R01231, EC 6.3.5.2). Catalysed by GMP synthase (glutamine-hydrolysing): guaA.
3. GMP <=> GDP. ATP + GMP <=> ADP + GDP (R00332, EC 2.7.4.8). Catalysed by guanylate kinase: gmk (OKW87_07320).
4. GDP <=> GTP. ATP + GDP <=> ADP + GTP (R00330, EC 2.7.4.6). Catalysed by nucleoside-diphosphate kinase: ndk (OKW87_02575).

Citrate cycle, second carbon oxidation, 2-oxoglutarate => oxaloacetate (module M00011, complete in this genome):
1. 2-Oxoglutarate + Enzyme N6-(lipoyl)lysine => [Dihydrolipoyllysine-residue succinyltransferase] S-succinyldihydrolipoyllysine. Reaction R00621 then R03316 or R01700.
2. [Dihydrolipoyllysine-residue succinyltransferase] S-succinyldihydrolipoyllysine => Succinyl-CoA + Enzyme N6-(dihydrolipoyl)lysine. Succinyl-CoA + Enzyme N6-(dihydrolipoyl)lysine <=> CoA + [Dihydrolipoyllysine-residue succinyltransferase] S-succinyldihydrolipoyllysine (R02570, EC 2.3.1.61). Catalysed by 2-oxoglutarate dehydrogenase E2 component (dihydrolipoamide succinyltransferase): odhB (OKW87_14365).
3. Enzyme N6-(dihydrolipoyl)lysine <=> Enzyme N6-(lipoyl)lysine. Enzyme N6-(dihydrolipoyl)lysine + NAD+ <=> Enzyme N6-(lipoyl)lysine + NADH + H+ (R07618, EC 1.8.1.4). Catalysed by dihydrolipoyl dehydrogenase: lpdA (OKW87_07040), lpdA (OKW87_14350).
4. Succinyl-CoA <=> Succinate. ATP + Succinate + CoA <=> ADP + Orthophosphate + Succinyl-CoA (R00405, EC 6.2.1.5). Catalysed by succinyl-CoA synthetase alpha subunit: sucD (OKW87_14375); succinyl-CoA synthetase beta subunit: sucC (OKW87_12085).
5. Succinate <=> Fumarate. Quinone + Succinate <=> Hydroquinone + Fumarate (R02164, EC 1.3.5.1). Catalysed by succinate dehydrogenase flavoprotein subunit: sdhA (OKW87_14425); succinate dehydrogenase cytochrome b subunit: sdhC (OKW87_14435); succinate dehydrogenase membrane anchor subunit: sdhD (OKW87_14430).
6. Fumarate <=> (S)-Malate. (S)-Malate <=> Fumarate + H2O (R01082, EC 4.2.1.2). Catalysed by fumarate hydratase, class II: fumC (OKW87_07335).
7. (S)-Malate <=> Oxaloacetate. (S)-Malate + NAD+ <=> Oxaloacetate + NADH + H+ (R00342, EC 1.1.1.37). Catalysed by malate dehydrogenase: mdh (OKW87_14385).

Glyoxylate cycle (module M00012, complete in this genome):
1. Acetyl-CoA + Oxaloacetate <=> Citrate. Citrate + CoA <=> Acetyl-CoA + H2O + Oxaloacetate (R00351, EC 2.3.3.1). Catalysed by citrate synthase: OKW87_04620.
2. Citrate <=> cis-Aconitate. Citrate <=> cis-Aconitate + H2O (R01325, EC 4.2.1.3). Catalysed by aconitate hydratase A / 2-methylisocitrate dehydratase: acnA (OKW87_15180).
3. cis-Aconitate <=> Isocitrate. Isocitrate <=> cis-Aconitate + H2O (R01900, EC 4.2.1.3). Catalysed by aconitate hydratase A / 2-methylisocitrate dehydratase: acnA.
4. Isocitrate <=> Glyoxylate. Isocitrate <=> Succinate + Glyoxylate (R00479, EC 4.1.3.1). Catalysed by isocitrate/methylisocitrate lyase: aceA (OKW87_15130).
5. Acetyl-CoA + Glyoxylate <=> (S)-Malate. Reaction R00472 or R00473 then R10612.
6. (S)-Malate <=> Oxaloacetate. Reaction R00342 (mdh), as in step 7 of module M00011.

Pentose phosphate pathway, non-oxidative phase, fructose-6P => ribose-5P (module M00007, complete in this genome):
1. D-Fructose 6-phosphate + D-Glyceraldehyde 3-phosphate <=> D-Erythrose 4-phosphate + D-Xylulose 5-phosphate (R01067, EC 2.2.1.1). Catalysed by transketolase: tkt (OKW87_02760).
2. D-Erythrose 4-phosphate + D-Fructose 6-phosphate <=> Sedoheptulose 7-phosphate + D-Glyceraldehyde 3-phosphate. Sedoheptulose 7-phosphate + D-Glyceraldehyde 3-phosphate <=> D-Erythrose 4-phosphate + D-Fructose 6-phosphate (R08575, EC 2.2.1.2). Catalysed by transaldolase: fsa (OKW87_09140).
3. Sedoheptulose 7-phosphate + D-Glyceraldehyde 3-phosphate <=> D-Ribose 5-phosphate + D-Xylulose 5-phosphate (R01641, EC 2.2.1.1). Catalysed by transketolase: tkt.
4. D-Xylulose 5-phosphate <=> D-Ribulose 5-phosphate. D-Ribulose 5-phosphate <=> D-Xylulose 5-phosphate (R01529, EC 5.1.3.1). Catalysed by ribulose-phosphate 3-epimerase: rpe (OKW87_13670).
5. D-Ribulose 5-phosphate <=> D-Ribose 5-phosphate. D-Ribose 5-phosphate <=> D-Ribulose 5-phosphate (R01056, EC 5.3.1.6). Catalysed by ribose 5-phosphate isomerase B: rpiB (OKW87_09880).

Lysine biosynthesis, succinyl-DAP pathway, aspartate => lysine (module M00016, complete in this genome):
1. L-Aspartate <=> 4-Phospho-L-aspartate. Reaction R00480.
2. 4-Phospho-L-aspartate <=> L-Aspartate 4-semialdehyde. Reaction R02291.
3. L-Aspartate 4-semialdehyde <=> (2S,4S)-4-Hydroxy-2,3,4,5-tetrahydrodipicolinate. Reaction R10147.
4. (2S,4S)-4-Hydroxy-2,3,4,5-tetrahydrodipicolinate <=> 2,3,4,5-Tetrahydrodipicolinate. 2,3,4,5-Tetrahydrodipicolinate + NAD+ + H2O <=> (2S,4S)-4-Hydroxy-2,3,4,5-tetrahydrodipicolinate + NADH + H+ (R04198, EC 1.17.1.8). Catalysed by 4-hydroxy-tetrahydrodipicolinate reductase: dapB (OKW87_10695). Alternatively: 2,3,4,5-Tetrahydrodipicolinate + NADP+ + H2O <=> (2S,4S)-4-Hydroxy-2,3,4,5-tetrahydrodipicolinate + NADPH + H+ (R04199, EC 1.17.1.8). Catalysed by 4-hydroxy-tetrahydrodipicolinate reductase: dapB.
5. 2,3,4,5-Tetrahydrodipicolinate <=> N-Succinyl-2-L-amino-6-oxoheptanedioate. Succinyl-CoA + 2,3,4,5-Tetrahydrodipicolinate + H2O <=> CoA + N-Succinyl-2-L-amino-6-oxoheptanedioate (R04365, EC 2.3.1.117). Catalysed by 2,3,4,5-tetrahydropyridine-2,6-dicarboxylate N-succinyltransferase: dapD (OKW87_14210).
6. N-Succinyl-2-L-amino-6-oxoheptanedioate <=> N-Succinyl-LL-2,6-diaminoheptanedioate. Reaction R04475.
7. N-Succinyl-LL-2,6-diaminoheptanedioate <=> LL-2,6-Diaminoheptanedioate. N-Succinyl-LL-2,6-diaminoheptanedioate + H2O <=> Succinate + LL-2,6-Diaminoheptanedioate (R02734, EC 3.5.1.18). Catalysed by succinyl-diaminopimelate desuccinylase: dapE (OKW87_00055).
8. LL-2,6-Diaminoheptanedioate <=> meso-2,6-Diaminoheptanedioate (R02735, EC 5.1.1.7). Catalysed by diaminopimelate epimerase: dapF (OKW87_10535).
9. meso-2,6-Diaminoheptanedioate <=> L-Lysine. Reaction R00451.

Entner-Doudoroff pathway, glucose-6P => glyceraldehyde-3P + pyruvate (module M00008, complete in this genome):
1. beta-D-Glucose 6-phosphate <=> D-Glucono-1,5-lactone 6-phosphate. beta-D-Glucose 6-phosphate + NADP+ <=> D-Glucono-1,5-lactone 6-phosphate + NADPH + H+ (R02736, EC 1.1.1.363, 1.1.1.49). Catalysed by glucose-6-phosphate 1-dehydrogenase: zwf (OKW87_05250).
2. D-Glucono-1,5-lactone 6-phosphate <=> 6-Phospho-D-gluconate. D-Glucono-1,5-lactone 6-phosphate + H2O <=> 6-Phospho-D-gluconate (R02035, EC 3.1.1.31). Catalysed by 6-phosphogluconolactonase: pgl (OKW87_05255).
3. 6-Phospho-D-gluconate <=> 2-Dehydro-3-deoxy-6-phospho-D-gluconate. 6-Phospho-D-gluconate <=> 2-Dehydro-3-deoxy-6-phospho-D-gluconate + H2O (R02036, EC 4.2.1.12). Catalysed by phosphogluconate dehydratase: edd (OKW87_05260).
4. 2-Dehydro-3-deoxy-6-phospho-D-gluconate <=> D-Glyceraldehyde 3-phosphate + Pyruvate (R05605, EC 4.1.2.14). Catalysed by 2-dehydro-3-deoxyphosphogluconate aldolase / (4S)-4-hydroxy-2-oxoglutarate aldolase: eda (OKW87_05270).

Leucine biosynthesis, 2-oxoisovalerate => 2-oxoisocaproate (module M00432, complete in this genome):
1. 3-Methyl-2-oxobutanoic acid + Acetyl-CoA <=> alpha-Isopropylmalate. alpha-Isopropylmalate + CoA <=> Acetyl-CoA + 3-Methyl-2-oxobutanoic acid + H2O (R01213, EC 2.3.3.13). Catalysed by 2-isopropylmalate synthase: leuA (OKW87_00735).
2. alpha-Isopropylmalate => (2R,3S)-3-Isopropylmalate. alpha-Isopropylmalate <=> 2-Isopropylmaleate + H2O (R03968, EC 4.2.1.33). Catalysed by 3-isopropylmalate/(R)-2-methylmalate dehydratase large subunit: leuC (OKW87_16910); 3-isopropylmalate/(R)-2-methylmalate dehydratase small subunit: leuD (OKW87_16915). Then: (2R,3S)-3-Isopropylmalate <=> 2-Isopropylmaleate + H2O (R04001, EC 4.2.1.33). Catalysed by 3-isopropylmalate/(R)-2-methylmalate dehydratase large subunit: leuC; 3-isopropylmalate/(R)-2-methylmalate dehydratase small subunit: leuD.
3. (2R,3S)-3-Isopropylmalate <=> 4-Methyl-2-oxopentanoate. (2R,3S)-3-Isopropylmalate + NAD+ <=> (2S)-2-Isopropyl-3-oxosuccinate + NADH + H+ (R04426, EC 1.1.1.85). Catalysed by 3-isopropylmalate dehydrogenase: leuB (OKW87_16030). Then: 4-Methyl-2-oxopentanoate + CO2 <=> (2S)-2-Isopropyl-3-oxosuccinate (R01652). Non-enzymatic.

Lipoic acid biosynthesis, plants and bacteria, octanoyl-ACP => dihydrolipoyl-E2/H (module M00881, complete in this genome):
1. Octanoyl-[acp] <=> [Lipoyl-carrier protein E2]-N6-octanoyl-L-lysine. Octanoyl-[acp] + Lipoyl-carrier protein E2 <=> [Lipoyl-carrier protein E2]-N6-octanoyl-L-lysine + Acyl-carrier protein (R12427, EC 2.3.1.181). Catalysed by lipoyl(octanoyl) transferase: lipB (OKW87_16215).
2. [Lipoyl-carrier protein E2]-N6-octanoyl-L-lysine <=> Enzyme N6-(dihydrolipoyl)lysine. [Lipoyl-carrier protein E2]-N6-octanoyl-L-lysine + [Fe-S] cluster scaffold protein carrying a [4Fe-4S]2+ cluster + 2 S-Adenosyl-L-methionine + 2 Reduced [2Fe-2S] ferredoxin + 8 H+ <=> Enzyme N6-(dihydrolipoyl)lysine + [Fe-S] cluster scaffold protein + 2 Hydrogen sulfide + 4 Fe2+ + 2 L-Methionine + 2 5'-Deoxyadenosine + 2 Oxidized [2Fe-2S] ferredoxin (R12423, EC 2.8.1.8). Catalysed by lipoyl synthase: lipA (OKW87_03545).
3. From the substrate of step 1: Octanoyl-[acp] <=> [Glycine cleavage system H]-N6-octanoyl-L-lysine. Octanoyl-[acp] + Glycine cleavage system H <=> [Glycine cleavage system H]-N6-octanoyl-L-lysine + Acyl-carrier protein (R12428, EC 2.3.1.181). Catalysed by lipoyl(octanoyl) transferase: lipB.
